bin5.mdl (vicru93/Community-scale-metabolic-modelling-in-AD): Murein Recycling
Organism: an organism or community that the file does not name
6 reactions and 6 genes.
The model file names no subsystems; reactions are grouped by the subsystem or pathway that their identifiers have in BiGG, VMH, KEGG or MetaCyc, so a group may be only a fragment of its pathway.

- H2O + UDP-N-acetylmuramoyl-L-alanyl-D-gamma-glutamyl-meso-2,6-diaminopimelate-D-alanine <-> D-Alanine + UDP-N-acetylmuramoyl-L-alanyl-D-gamma-glutamyl-meso-2-6-diaminopimelate in the cytosol. UDP-N-acetylmuramoyl-L-alanyl-D-gamma-glutamyl-meso-2,6-diaminopimelate-D-alanine L,D-carboxypeptidase, encoded by bin5_SPAdes_re-assembly_contigs.fa_assembly.RAST.CDS.2118 and bin5_SPAdes_re-assembly_contigs.fa_assembly.RAST.CDS.2118_mRNA. MetaNetX MNXR136006.
- H2O + N-Acetyl-D-glucosamine(anhydrous)N-Acetylmuramyl-tripeptide <-> L-alanine-D-glutamate-meso-2,6-diaminoheptanedioate + N-Acetyl-D-glucosamine(anhydrous)N-Acetylmuramic acid in the cytosol. N-Acetyl-D-glucosamine(anhydrous)N-Acetylmuramyl-tripeptide amidase, encoded by bin5_SPAdes_re-assembly_contigs.fa_assembly.RAST.CDS.821 and bin5_SPAdes_re-assembly_contigs.fa_assembly.RAST.CDS.821_mRNA. MetaNetX MNXR95543.
- H2O + 1,6-anhydrous-N-Acetylmuramyl-tripeptide <-> L-alanine-D-glutamate-meso-2,6-diaminoheptanedioate + 1,6-anhydrous-N-Acetylmuramate in the cytosol. anhydrous-N-Acetylmuramyl-tripeptide amidase, encoded by bin5_SPAdes_re-assembly_contigs.fa_assembly.RAST.CDS.821 and bin5_SPAdes_re-assembly_contigs.fa_assembly.RAST.CDS.821_mRNA. MetaNetX MNXR95792.
- H2O + ATP + 1,6-anhydrous-N-Acetylmuramate -> ADP + MurNAc 6-phosphate in the cytosol. 1,6-anhydrous-N-Acetylmuramate kinase, encoded by (bin5_SPAdes_re-assembly_contigs.fa_assembly.RAST.CDS.2545 and bin5_SPAdes_re-assembly_contigs.fa_assembly.RAST.CDS.2545_mRNA) or bin5_SPAdes_re-assembly_contigs.fa_assembly.RAST.CDS.2545. MetaNetX MNXR95840.
- H2O + 1,6-anhydrous-N-Acetylmuramyl-tetrapeptide <-> L-alanine-D-glutamate-meso-2,6-diaminoheptanedioate-D-alanine + 1,6-anhydrous-N-Acetylmuramate in the cytosol. anhydrous-N-Acetylmuramyl-tetrapeptide amidase, encoded by bin5_SPAdes_re-assembly_contigs.fa_assembly.RAST.CDS.821 and bin5_SPAdes_re-assembly_contigs.fa_assembly.RAST.CDS.821_mRNA. MetaNetX MNXR95793.
- H2O + N-Acetyl-D-glucosamine(anhydrous)N-Acetylmuramyl-tetrapeptide <-> L-alanine-D-glutamate-meso-2,6-diaminoheptanedioate-D-alanine + N-Acetyl-D-glucosamine(anhydrous)N-Acetylmuramic acid in the cytosol. N-Acetyl-D-glucosamine(anhydrous)N-Acetylmuramyl-tetrapeptide amidase, encoded by bin5_SPAdes_re-assembly_contigs.fa_assembly.RAST.CDS.821 and bin5_SPAdes_re-assembly_contigs.fa_assembly.RAST.CDS.821_mRNA. MetaNetX MNXR95546.

Genes: bin5_SPAdes_re-assembly_contigs.fa_assembly.RAST.CDS.2545, bin5_SPAdes_re-assembly_contigs.fa_assembly.RAST.CDS.2545_mRNA, bin5_SPAdes_re-assembly_contigs.fa_assembly.RAST.CDS.2118, bin5_SPAdes_re-assembly_contigs.fa_assembly.RAST.CDS.2118_mRNA, bin5_SPAdes_re-assembly_contigs.fa_assembly.RAST.CDS.821, bin5_SPAdes_re-assembly_contigs.fa_assembly.RAST.CDS.821_mRNA